Organism: Bos taurus
Category: Metabolic

Description
A triglyceride (TG, triacylglycerol, TAG, or triacylglyceride) is an ester derived from glycerol and three fatty acids. Triglycerides are the main constituents of body fat in humans and other animals, as well as vegetable fat. They are also present in the blood to enable the bidirectional transference of adipose fat and blood glucose from the liver, and are a major component of human skin oils (Wikipedia). De novo biosynthesis of triglycerides is also known as the phosphatidic acid pathway, and it is mainly associated with the liver and adipose tissue. All membrane-localized enzymes are coloured dark green in the image. First, dihydroxyacetone phosphate (or glycerone phosphate) from glycolysis is used by the cytosolic enzyme glycerol-3-phosphate dehydrogenase [NAD(+)] to synthesize sn-glycerol 3-phosphate. Second, the mitochondrial outer membrane enzyme glycerol-3-phosphate acyltransferase esterifies an acyl-group to the sn-1 position of sn-glycerol 3-phosphate to form 1-acyl-sn-glycerol 3-phosphate (lysophosphatidic acid or LPA). The next three steps are localized to the endoplasmic reticulum membrane. The enzyme 1-acyl-sn-glycerol-3-phosphate acyltransferase converts LPA into phosphatidic acid (1,2-diacyl-sn-glycerol 3-phosphate) by esterifying an acyl-group to the sn-2 position of the glycerol backbone. Next, magnesium-dependent phosphatidate phosphatase catalyzes the conversion of phosphatidic acid into diacylglycerol. Last, the enzyme diacylglycerol O-acyltransferase synthesizes triacylglycerol from diacylglycerol and a fatty acyl-CoA.

Reactions and transport
1. NADH + Dihydroxyacetone phosphate + Hydrogen Ion => NAD + Glycerol 3-phosphate; catalyst: Glycerol-3-phosphate dehydrogenase [NAD(+)], cytoplasmic (GPD1)
2. Isononadecanoyl-CoA + Glycerol 3-phosphate => Coenzyme A + LPA(i-19:0/0:0); catalyst: Dihydroxyacetone phosphate acyltransferase (GNPAT)
3. Transport: LPA(i-19:0/0:0) [Mitochondrial Outer Membrane] => LPA(i-19:0/0:0) [Endoplasmic Reticulum Membrane]
4. LPA(i-19:0/0:0) + Isodocosanoyl-CoA => Coenzyme A + PA(i-19:0/i-22:0); catalyst: 1-acyl-sn-glycerol-3-phosphate acyltransferase alpha (AGPAT1)
5. Water + PA(i-19:0/i-22:0) => DG(i-19:0/i-22:0/0:0) + Phosphate; catalyst: Lipin 1 (LPIN1)
6. DG(i-19:0/i-22:0/0:0) + Stearoyl-CoA => Coenzyme A + TG(i-19:0/i-22:0/18:0); catalyst: Diacylglycerol O-acyltransferase 1 (DGAT1)

Linked pathways
Glycolysis via Dihydroxyacetone phosphate

Proteins
Glycerol-3-phosphate dehydrogenase [NAD(+)], cytoplasmic (GPD1, Q5EA88); Dihydroxyacetone phosphate acyltransferase (GNPAT, A4IF87); Lipin 1 (LPIN1, E1BPE8); Diacylglycerol O-acyltransferase 1 (DGAT1, Q8MK44); 1-acyl-sn-glycerol-3-phosphate acyltransferase alpha (AGPAT1, Q95JH2)

Metabolites
Coenzyme A; DG(i-19:0/i-22:0/0:0); Dihydroxyacetone phosphate; Glycerol 3-phosphate; Hydrogen Ion; Isodocosanoyl-CoA; Isononadecanoyl-CoA; LPA(i-19:0/0:0); NAD; NADH; PA(i-19:0/i-22:0); Phosphate; Stearoyl-CoA; TG(i-19:0/i-22:0/18:0); Water

Pathway: De Novo Triacylglycerol Biosynthesis TG(i-19:0/i-22:0/18:0) (SMP0110978, PW112021)